Pathway: Thiamine metabolism - Capnocytophaga sp. FDAARGOS_737
KEGG pathway capf00730
Organism: Capnocytophaga sp. FDAARGOS_737 (Prokaryotes > Bacteria > Bacteroidota > Capnocytophaga)
Projected from a reference pathway through KEGG orthologs, so not all of it need apply to this organism.
Only part of this genome's gene assignments is listed here.
Class: Metabolism > Metabolism of cofactors and vitamins

Reactions
* Thiamin monophosphate => Thiamin diphosphate. ATP + Thiamin monophosphate <=> ADP + Thiamin diphosphate (R00617, EC 2.7.4.16). Catalysed by thiamine-monophosphate kinase: thiL (FOC45_01710).
* Glycine => Iminoglycine. Glycine + Oxygen <=> Iminoglycine + Hydrogen peroxide (R07463, EC 1.4.3.19). Catalysed by glycine oxidase: FOC45_11300.
* Thiamin monophosphate => Thiamine. Thiamin monophosphate + H2O <=> Thiamine + Orthophosphate (R02135, EC 3.1.3.1, 3.1.3.100). Catalysed by alkaline phosphatase: FOC45_01705; ribosome biogenesis GTPase / thiamine phosphate phosphatase: rsgA (FOC45_01960).
* Thiamin diphosphate => Thiamin monophosphate. Thiamin diphosphate + H2O <=> Thiamin monophosphate + Orthophosphate (R00615, EC 3.6.1.-). Catalysed by ribosome biogenesis GTPase / thiamine phosphate phosphatase: rsgA.
* Thiamin diphosphate => Thiamin triphosphate. Thiamin diphosphate + ADP <=> Thiamin triphosphate + AMP (R11319, EC 2.7.4.3). Catalysed by adenylate kinase: FOC45_11320.
* D-Glyceraldehyde 3-phosphate + Pyruvate => 1-Deoxy-D-xylulose 5-phosphate. Pyruvate + D-Glyceraldehyde 3-phosphate <=> 1-Deoxy-D-xylulose 5-phosphate + CO2 (R05636, EC 2.2.1.7). Catalysed by 1-deoxy-D-xylulose-5-phosphate synthase: FOC45_09565.
* [Enzyme]-cysteine + L-Cysteine => [Enzyme]-S-sulfanylcysteine. [Enzyme]-cysteine + L-Cysteine <=> [Enzyme]-S-sulfanylcysteine + L-Alanine (R07460, EC 2.8.1.7). Catalysed by cysteine desulfurase: FOC45_05410.
